# Streptomycin biosynthesis - Brevibacterium sp. BDJS002
KEGG pathway breb00521
Organism: Brevibacterium sp. BDJS002 (Prokaryotes > Bacteria > Actinomycetota > Brevibacterium)
Genes are placed on KEGG's reference pathway by orthology. The organism may not use every step.
Only part of this genome's gene assignments is listed here.
Class: Metabolism > Biosynthesis of other secondary metabolites

Reactions
* D-Glucose 1-phosphate <=> D-Glucose 6-phosphate (R08639, EC 5.4.2.2). Catalysed by phosphoglucomutase: pgm (PGC08_02610).
